KBase model GCF_000763535.1: Porphyrin and chlorophyll metabolism
Organism: Vibrio coralliilyticus
28 reactions and 26 genes.
The model file names no subsystems; reactions are grouped by the subsystem or pathway that their identifiers have in BiGG, VMH, KEGG or MetaCyc, so a group may be only a fragment of its pathway.

reaction | equation | compartment | EC | gene rule | PMID
Uroporphyrinogen I carboxy-lyase | 4 H+ + UroporphyrinogenI <=> 4 CO2 + CoproporphyrinogenI | cytosol | 4.1.1.37 | JV59_RS00290 | -
5-aminolevulinate hydro-lyase (adding 5-aminolevulinate and cyclizing; porphobilinogen-forming) | 2 5-Aminolevulinate => 2 H2O + H+ + Porphobilinogen | cytosol | 4.2.1.24 | JV59_RS15605 | -
porphobilinogen:(4-[2-carboxyethyl]-3-[carboxymethyl]pyrrol-2-yl)methyltransferase (hydrolysing) | H2O + 4 Porphobilinogen => 4 NH3 + Hydroxymethylbilane | cytosol | 2.5.1.61, 4.3.1.8 | JV59_RS15940 | -
Hydroxymethylbilane hydro-lyase(cyclizing) | Hydroxymethylbilane <=> H2O + UroporphyrinogenIII | cytosol | 4.2.1.75 | JV59_RS15935 | -
Uroporphyrinogen-III carboxy-lyase | 4 H+ + UroporphyrinogenIII <=> 4 CO2 + CoproporphyrinogenIII | cytosol | 4.1.1.37 | JV59_RS00290 | -
coproporphyrinogen-III:S-adenosyl-L-methionine oxidoreductase(decarboxylating) | 2 S-Adenosyl-L-methionine + CoproporphyrinogenIII <=> 2 CO2 + 2 L-Methionine + ProtoporphyrinogenIX + 2 5'-Deoxyadenosine | cytosol | 1.3.98.3, 1.3.99.22 | JV59_RS15645 | -
Coproporphyrinogen:oxygen oxidoreductase(decarboxylating) | O2 + 2 H+ + CoproporphyrinogenIII <=> 2 H2O + 2 CO2 + ProtoporphyrinogenIX | cytosol | 1.3.3.3 | JV59_RS15010 | -
(S)-4-Amino-5-oxopentanoate 4,5-aminomutase | 5-Aminolevulinate <=> L-Glutamate1-semialdehyde | cytosol | 5.4.3.8 | JV59_RS01690 and JV59_RS14515 | -
L-glutamate-semialdehyde: NADP+ oxidoreductase(L-glutamyl-tRNA(Glu)-forming) | NADPH + H+ + L-Glutamyl-tRNA-Glu <=> NADP + L-Glutamate1-semialdehyde + tRNA-Glu | cytosol | 1.2.1.70 | JV59_RS03230 | -
L-Glutamate:tRNA(Glu) ligase (AMP-forming) | ATP + L-Glutamate + tRNA-Glu => PPi + AMP + H+ + L-Glutamyl-tRNA-Glu | cytosol | 6.1.1.17, 6.1.1.24 | JV59_RS02995 | -
hydrogenobyrinic-acid-a,c-diamide:cobalt cobalt-ligase (ADP-forming) | H2O + ATP + Co2+ + Hydrogenobyrinate diamide <=> ADP + Phosphate + 2 H+ + Cob(II)yrinate diamide | cytosol | 6.6.1.2 | JV59_RS10085 or JV59_RS10090 | -
cob(II)yrinic acid-a,c-diamide:FMN oxidoreductase | FMNH2 + 2 Cob(II)yrinate diamide <=> FMN + 3 H+ + 2 Cob(I)yrinate diamide | cytosol | 1.16.8.1 | JV59_RS05735 | -
ATP:cob(I)yrinic acid-a,c-diamide Cobeta-adenosyltransferase | ATP + H+ + Cob(I)yrinate diamide <=> Triphosphate + Adenosyl cobyrinate diamide | cytosol | 2.5.1.17 | JV59_RS20275 and JV59_RS03740 | -
ATP:cobinamide Cobeta-adenosyltransferase | ATP + H+ + Cobinamide <=> Triphosphate + Adenosyl cobinamide | cytosol | 2.5.1.17 | JV59_RS20275 and JV59_RS03740 | -
Adenosyl cobinamide kinase | ATP + Adenosyl cobinamide <=> ADP + H+ + Adenosyl cobinamide phosphate | cytosol | 2.7.1.156 | JV59_RS07990 | -
adenosylcobyric acid:(R)-1-aminopropan-2-yl phosphate ligase | ATP + (R)-1-Aminopropan-2-yl phosphate + Adenosylcobyric acid <=> ADP + Phosphate + H+ + Adenosyl cobinamide phosphate | cytosol | 6.3.1.10 | JV59_RS12700 | -
Adenosyl cobinamide phosphate guanyltransferase | GTP + Adenosyl cobinamide phosphate <=> PPi + H+ + Adenosylcobinamide-GDP | cytosol | 2.7.7.62 | JV59_RS07990 | -
Adenosylcobalamin 5'-phosphate synthase | alpha-Ribazole + Adenosylcobinamide-GDP <=> H+ + GMP + Calomide | cytosol | 2.7.8.26 | JV59_RS07995 | -
rxn04413 | GTP + Adenosyl cobinamide <=> GDP + H+ + Adenosyl cobinamide phosphate | cytosol | 2.7.1.156 | JV59_RS07990 | -
adenosylcobyric acid:(R)-1-aminopropan-2-ol ligase (ADP-forming) | ATP + 1-Aminopropan-2-ol + Adenosylcobyric acid <=> ADP + Phosphate + H+ + Adenosyl cobinamide | cytosol | 6.3.1.10 | JV59_RS12700 | -
adenosylcobyric acid synthase (glutamine-hydrolysing) | 4 H2O + 4 ATP + 4 L-Glutamine + Adenosyl cobyrinate diamide <=> 4 ADP + 4 Phosphate + 4 L-Glutamate + 4 H+ + Adenosylcobyric acid | cytosol | 6.3.5.10 | JV59_RS19285 | -
Nicotinate-nucleotide:dimethylbenzimidazole phospho-D-ribosyltransferase | Nicotinate ribonucleotide + Dimethylbenzimidazole <=> H+ + Niacin + alpha-Ribazole 5'-phosphate | cytosol | 2.4.2.21 | JV59_RS08000 | -
alpha-ribazole 5-phosphate phosphatase | H2O + alpha-Ribazole 5'-phosphate => Phosphate + alpha-Ribazole | cytosol | 3.1.3.73 | JV59_RS07985 | -
S-Adenosyl-L-methionine:uroporphyrin-III C-methyltransferase | 2 H+ + Siroheme <=> Sirohydrochlorin + Fe2+ | cytosol | 4.99.1.4 | JV59_RS07595 | -
Fe(II):oxygen oxidoreductase | O2 + 4 H+ + 4 Fe2+ <=> 2 H2O + 4 fe3 | cytosol | 1.16.3.1 | JV59_RS08740 | -
protoheme ferro-lyase (protoporphyrin-forming) | Protoporphyrin + Fe2+ <=> Heme + 2 H+ | cytosol | 4.99.1.1 | JV59_RS02960 | -
protoheme IX farnesyltransferase | H2O + Heme + Farnesyldiphosphate <=> PPi + H+ + hemeO | cytosol | 2.5.1.- | JV59_RS23020 and JV59_RS16675 | -
S-Adenosyl-L-methionine:uroporphyrin-III C-methyltransferase | NAD + Precorrin 2 => NADH + 2 H+ + Sirohydrochlorin | cytosol | 1.3.1.76 | - | -

Genes: JV59_RS00290, JV59_RS12700, JV59_RS15940, JV59_RS15935, JV59_RS20275, JV59_RS03740, JV59_RS02995, JV59_RS15605, JV59_RS07990, JV59_RS01690, JV59_RS14515, JV59_RS19285, JV59_RS15645, JV59_RS23020, JV59_RS16675, JV59_RS10085, JV59_RS10090, JV59_RS05735, JV59_RS07985, JV59_RS15010, JV59_RS07995, JV59_RS08740, JV59_RS08000, JV59_RS07595, JV59_RS03230, JV59_RS02960